One subsystem of Lreu_LR10 (Lactobacillus_reuteri_MM41A_GEM), a genome-scale metabolic model of Limosilactobacillus reuteri: 3 reactions and 4 genes.
The model file names no subsystems; reactions are grouped by the subsystem or pathway that their identifiers have in BiGG, VMH, KEGG or MetaCyc, so a group may be only a fragment of its pathway.

1. 2-oxoisovalerate dehydrogenase (acylating; 4-methyl-2-oxopentaoate), EC 1.2.1.-, 1.2.1.25
   4-Methyl-2-oxopentanoate + CoA + NAD+ → CO2 + Isovaleryl-CoA + NADH  (cytosol)
   Genes: DKZ22_01400 and DKZ22_01395 and DKZ22_01390 and DKZ22_01405
   Rhea 25177, 25178; KEGG R01651; MetaNetX MNXR102172 Closed in the default model.

2. 2-oxoisovalerate dehydrogenase (acylating; 3-methyl-2-oxobutanoate), EC 1.2.1.25
   3-Methyl-2-oxobutanoate + CoA + NAD+ → CO2 + Isobutyryl-CoA + NADH  (cytosol)
   Genes: DKZ22_01400 and DKZ22_01395 and DKZ22_01390 and DKZ22_01405
   Rhea 13997, 13998; KEGG R01210; MetaNetX MNXR102173 Closed in the default model.

3. 2-oxoisovalerate dehydrogenase (acylating; 3-methyl-2-oxopentanoate), EC 1.2.1.-, 1.2.1.25
   (S)-3-Methyl-2-oxopentanoate + CoA + NAD+ → 2-Methylbutanoyl-CoA + CO2 + NADH  (cytosol)
   Genes: DKZ22_01400 and DKZ22_01395 and DKZ22_01390 and DKZ22_01405
   Rhea 30907, 30908; MetaNetX MNXR102174 Closed in the default model.

Genes: DKZ22_01400, DKZ22_01395, DKZ22_01390, DKZ22_01405

Subsystem: Valine, leucine and isoleucine degradation